AGORA2 Acinetobacter lwoffii ERR2221242: NAD metabolism
Organism: Acinetobacter lwoffii ERR2221242
16 reactions and 13 genes.

1. L-aspartate oxidase, EC 1.4.3.16
   L-aspartate + H2O + O2 → Hydrogen peroxide + Ammonium + Oxaloacetate  (cytosol)
   Genes: ERR2221242.contigs.RAST.CDS.1009

2. L-aspartate oxidase, EC 1.4.3.16
   L-aspartate + Fumarate → H+ + Iminoaspartate + Succinate  (cytosol)

3. quinolinate synthase, EC 4.1.99.-
   Dihydroxyacetone phosphate + Iminoaspartate → 2 H2O + phosphate + quinolinate(2-)  (cytosol)
   Genes: ERR2221242.contigs.RAST.CDS.1475

4. Nicotinate-Nucleotide Diphosphorylase (Carboxylating), EC 2.4.2.19
   2 H+ + 5-Phospho-alpha-D-ribose 1-diphosphate + quinolinate(2-) → CO2 + Nicotinate D-ribonucleotide + Diphosphate  (cytosol)
   Genes: ERR2221242.contigs.RAST.CDS.2858

5. Nicotinate-Nucleotide Adenylyltransferase, EC 2.7.7.1, 2.7.7.18
   ATP + H+ + Nicotinate D-ribonucleotide → Deamino-NAD+ + Diphosphate  (cytosol)

6. NAD synthase (nh3), EC 6.3.1.5, 6.3.5.1
   ATP + Deamino-NAD+ + Ammonium → AMP + H+ + NAD+ + Diphosphate  (cytosol)
   Genes: ERR2221242.contigs.RAST.CDS.2177

7. NAD Synthase (Glutamine-Hydrolysing), EC 6.3.5.1
   ATP + Deamino-NAD+ + L-glutamine + H2O → AMP + L-glutamate + H+ + NAD+ + Diphosphate  (cytosol)
   Genes: ERR2221242.contigs.RAST.CDS.2177

8. Nicotinate-nucleotide dimethylbenzimidazole phosphoribosyltransferase, EC 2.4.2.21
   5,6-Dimethylbenzimidazole + Nicotinate D-ribonucleotide → N1-(5-Phospho-alpha-D-ribosyl)-5,6-dimethylbenzimidazole + H+ + Nicotinate  (cytosol)

9. NAPRTase, EC 2.4.2.11
   H+ + Nicotinate + 5-Phospho-alpha-D-ribose 1-diphosphate → Nicotinate D-ribonucleotide + Diphosphate  (cytosol)
   Genes: ERR2221242.contigs.RAST.CDS.489

10. Nicotinate D-Ribonucleotide Phosphohydrolase, EC 3.1.3.-, 3.1.3.5
   H2O + Nicotinate D-ribonucleotide → Nicotinate D-ribonucleoside + phosphate  (cytosol)
   Genes: ERR2221242.contigs.RAST.CDS.3048

11. L-aspartate oxidase, EC 1.4.3.16
   L-aspartate + O2 → Hydrogen peroxide + H+ + Iminoaspartate  (cytosol)
   Genes: ERR2221242.contigs.RAST.CDS.1009

12. NAD Kinase, EC 2.7.1.23
   ATP + NAD+ → ADP + H+ + NADP+  (cytosol)
   Genes: ERR2221242.contigs.RAST.CDS.2983

13. NAD kinase (dTTP), EC 2.7.1.23
   dTTP + NAD+ → dTDP + H+ + NADP+  (cytosol)
   Genes: ERR2221242.contigs.RAST.CDS.2983

14. nicotinamide-nucleotide adenylyltransferase, EC 2.7.7.1, 2.7.7.18
   ATP + H+ + NMN → NAD+ + Diphosphate  (cytosol)
   Genes: ERR2221242.contigs.RAST.CDS.1032

15. nicotinamidase, EC 3.5.1.19
   H2O + Nicotinamide → Nicotinate + Ammonium  (cytosol)
   Genes: ERR2221242.contigs.RAST.CDS.2869

16. NAD(P) transhydrogenase (B-specific), EC 1.6.1.1
   NAD+ + NADPH ⇌ NADH + NADP+  (cytosol)
   Genes: ERR2221242.contigs.RAST.CDS.775 or (ERR2221242.contigs.RAST.CDS.1438 or ERR2221242.contigs.RAST.CDS.1437) or ERR2221242.contigs.RAST.CDS.1439

Genes: ERR2221242.contigs.RAST.CDS.1009, ERR2221242.contigs.RAST.CDS.2983, ERR2221242.contigs.RAST.CDS.2177, ERR2221242.contigs.RAST.CDS.489, ERR2221242.contigs.RAST.CDS.1032, ERR2221242.contigs.RAST.CDS.2869, ERR2221242.contigs.RAST.CDS.2858, ERR2221242.contigs.RAST.CDS.3048, ERR2221242.contigs.RAST.CDS.1475, ERR2221242.contigs.RAST.CDS.775, ERR2221242.contigs.RAST.CDS.1438, ERR2221242.contigs.RAST.CDS.1437, ERR2221242.contigs.RAST.CDS.1439